# Microbial metabolism in diverse environments - Pseudomonas aeruginosa PA1R (part 1 of 3)
KEGG pathway paer01120
Organism: Pseudomonas aeruginosa PA1R (Prokaryotes > Bacteria > other Gammaproteobacteria > Pseudomonas)
The steps and any description are KEGG's general ones. This genome's genes are matched to them by orthology.
Class: Pathway map

Benzoate degradation, benzoate => catechol / methylbenzoate => methylcatechol (module M00551, complete in this genome)
1) Benzoate <=> (1R,6S)-1,6-Dihydroxycyclohexa-2,4-diene-1-carboxylate. Benzoate + NADH + H+ + Oxygen <=> (1R,6S)-1,6-Dihydroxycyclohexa-2,4-diene-1-carboxylate + NAD+ (R05621, EC 1.14.12.10). Catalysed by benzoate/toluate 1,2-dioxygenase subunit alpha: PA1R_gp0312; benzoate/toluate 1,2-dioxygenase subunit beta: PA1R_gp0311; benzoate/toluate 1,2-dioxygenase reductase component: PA1R_gp0310.
2) (1R,6S)-1,6-Dihydroxycyclohexa-2,4-diene-1-carboxylate <=> Catechol. (1R,6S)-1,6-Dihydroxycyclohexa-2,4-diene-1-carboxylate + NAD+ <=> Catechol + NADH + CO2 + H+ (R00813, EC 1.3.1.25). Catalysed by dihydroxycyclohexadiene carboxylate dehydrogenase: PA1R_gp0309.
3) New starting compound: Toluate <=> cis-1,2-Dihydroxy-4-methylcyclohexa-3,5-diene-1-carboxylate. Toluate + Oxygen + NADH + H+ <=> cis-1,2-Dihydroxy-4-methylcyclohexa-3,5-diene-1-carboxylate + NAD+ (R05290, EC 1.14.12.-). Catalysed by benzoate/toluate 1,2-dioxygenase subunit alpha: PA1R_gp0312; benzoate/toluate 1,2-dioxygenase subunit beta: PA1R_gp0311; benzoate/toluate 1,2-dioxygenase reductase component: PA1R_gp0310.
4) cis-1,2-Dihydroxy-4-methylcyclohexa-3,5-diene-1-carboxylate <=> 4-Methylcatechol. cis-1,2-Dihydroxy-4-methylcyclohexa-3,5-diene-1-carboxylate + NAD+ <=> 4-Methylcatechol + CO2 + NADH + H+ (R05292, EC 1.3.1.67). Catalysed by dihydroxycyclohexadiene carboxylate dehydrogenase: PA1R_gp0309.
5) New starting compound: o-Toluate <=> 1,2-Dihydroxy-6-methylcyclohexa-3,5-dienecarboxylate. o-Toluate + Oxygen + NADH + H+ <=> 1,2-Dihydroxy-6-methylcyclohexa-3,5-dienecarboxylate + NAD+ (R05428, EC 1.14.12.-). Catalysed by benzoate/toluate 1,2-dioxygenase subunit alpha: PA1R_gp0312; benzoate/toluate 1,2-dioxygenase subunit beta: PA1R_gp0311; benzoate/toluate 1,2-dioxygenase reductase component: PA1R_gp0310.
6) 1,2-Dihydroxy-6-methylcyclohexa-3,5-dienecarboxylate <=> 2,3-Dihydroxytoluene. 1,2-Dihydroxy-6-methylcyclohexa-3,5-dienecarboxylate + NAD+ <=> 2,3-Dihydroxytoluene + NADH + CO2 + H+ (R05314, EC 1.3.1.68). Catalysed by dihydroxycyclohexadiene carboxylate dehydrogenase: PA1R_gp0309.
7) New starting compound: m-Methylbenzoate <=> 1,6-Dihydroxy-5-methylcyclohexa-2,4-dienecarboxylate. m-Methylbenzoate + NADH + Oxygen + H+ <=> 1,6-Dihydroxy-5-methylcyclohexa-2,4-dienecarboxylate + NAD+ (R05665, EC 1.14.12.-). Catalysed by benzoate/toluate 1,2-dioxygenase subunit alpha: PA1R_gp0312; benzoate/toluate 1,2-dioxygenase subunit beta: PA1R_gp0311; benzoate/toluate 1,2-dioxygenase reductase component: PA1R_gp0310.
8) 1,6-Dihydroxy-5-methylcyclohexa-2,4-dienecarboxylate <=> 2,3-Dihydroxytoluene. 1,6-Dihydroxy-5-methylcyclohexa-2,4-dienecarboxylate + NAD+ <=> 2,3-Dihydroxytoluene + CO2 + NADH + H+ (R05309, EC 1.3.1.-). Catalysed by dihydroxycyclohexadiene carboxylate dehydrogenase: PA1R_gp0309.

Methylcitrate cycle (module M00982, complete in this genome)
1) Oxaloacetate + Propanoyl-CoA <=> 2-Methylcitrate. 2-Methylcitrate + CoA <=> Propanoyl-CoA + Oxaloacetate + H2O (R00931, EC 2.3.3.5). Catalysed by 2-methylcitrate synthase: PA1R_gp4289.
2) 2-Methylcitrate <=> 2-Methyl-trans-aconitate. 2-Methylcitrate <=> 2-Methyl-trans-aconitate + H2O (R11263, EC 4.2.1.117). Catalysed by 2-methylcitrate dehydratase (2-methyl-trans-aconitate forming): PA1R_gp4288.
3) 2-Methyl-trans-aconitate <=> (Z)-But-2-ene-1,2,3-tricarboxylate (R11264, EC 5.3.3.-). Catalysed by 2-methylaconitate isomerase: PA1R_gp4287.
Alternative to steps 2-3: 2-Methylcitrate <=> (Z)-But-2-ene-1,2,3-tricarboxylate. 2-Methylcitrate <=> (Z)-But-2-ene-1,2,3-tricarboxylate + H2O (R04424, EC 4.2.1.79). Catalysed by 2-methylcitrate dehydratase: PA1R_gp4286.
4) (Z)-But-2-ene-1,2,3-tricarboxylate <=> (2S,3R)-3-Hydroxybutane-1,2,3-tricarboxylate. (2S,3R)-3-Hydroxybutane-1,2,3-tricarboxylate <=> (Z)-But-2-ene-1,2,3-tricarboxylate + H2O (R04425, EC 4.2.1.99). Catalysed by aconitate hydratase 2 / 2-methylisocitrate dehydratase: PA1R_gp5404; aconitate hydratase A / 2-methylisocitrate dehydratase: PA1R_gp5143.
5) (2S,3R)-3-Hydroxybutane-1,2,3-tricarboxylate <=> Succinate. (2S,3R)-3-Hydroxybutane-1,2,3-tricarboxylate <=> Pyruvate + Succinate (R00409, EC 4.1.3.30). Catalysed by isocitrate/methylisocitrate lyase: PA1R_gp0435; methylisocitrate lyase: PA1R_gp4290.
6) Succinate <=> Fumarate. Quinone + Succinate <=> Hydroquinone + Fumarate (R02164, EC 1.3.5.1). Catalysed by succinate dehydrogenase flavoprotein subunit: PA1R_gp5164; succinate dehydrogenase iron-sulfur subunit: PA1R_gp5165; succinate dehydrogenase cytochrome b subunit: PA1R_gp5162; succinate dehydrogenase membrane anchor subunit: PA1R_gp5163.
7) Fumarate <=> (S)-Malate. (S)-Malate <=> Fumarate + H2O (R01082, EC 4.2.1.2). Catalysed by fumarate hydratase, class I: PA1R_gp2232; fumarate hydratase, class II: PA1R_gp2370, PA1R_gp4376.
8) (S)-Malate <=> Oxaloacetate. (S)-Malate + Quinone <=> Oxaloacetate + Hydroquinone (R00361, EC 1.1.5.4). Catalysed by malate dehydrogenase (quinone): PA1R_gp1293, PA1R_gp2548.

Denitrification, nitrate => nitrogen (module M00529, complete in this genome)
1) Nitrate <=> Nitrite. Nitrite + Acceptor + H2O <=> Nitrate + Reduced acceptor (R00798, EC 1.7.99.-). Catalysed by nitrate reductase / nitrite oxidoreductase, alpha subunit: PA1R_gp1765; nitrate reductase / nitrite oxidoreductase, beta subunit: PA1R_gp1764; assimilatory nitrate reductase catalytic subunit: PA1R_gp5356, PA1R_gp5396; nitrate reductase gamma subunit: PA1R_gp1762; nitrate reductase (cytochrome): PA1R_gp4785; nitrate reductase (cytochrome), electron transfer subunit: PA1R_gp4784.
Alternative to step 1: Nitrate => Nitrite. 2 Ferrocytochrome + Nitrate <=> 2 Ferricytochrome + Nitrite + H2O (R03071, EC 1.9.6.1). Catalysed by nitrate reductase (cytochrome): PA1R_gp4785.
2) Nitrite <=> Nitric oxide. Nitric oxide + H2O + Ferricytochrome c <=> Nitrite + Ferrocytochrome c + H+ (R00783, EC 1.7.2.1). Catalysed by nitrite reductase (NO-forming) / hydroxylamine reductase: PA1R_gp4029. Alternatively: Nitric oxide + H2O + Oxidized azurin <=> Nitrite + Reduced azurin + H+ (R00785, EC 1.7.2.1). Catalysed by nitrite reductase (NO-forming) / hydroxylamine reductase: PA1R_gp4029.
3) Nitric oxide <=> Nitrous oxide. 2 Nitric oxide + 2 Ferrocytochrome c + 2 H+ <=> Nitrous oxide + 2 Ferricytochrome c + H2O (R00294, EC 1.7.2.5). Catalysed by nitric oxide reductase subunit C: PA1R_gp4033; nitric oxide reductase subunit B: PA1R_gp4034.
4) Nitrous oxide <=> Nitrogen. Nitrogen + 2 Ferricytochrome c + H2O <=> Nitrous oxide + 2 Ferrocytochrome c + 2 H+ (R02804, EC 1.7.2.4). Catalysed by nitrous-oxide reductase: PA1R_gp1231.

Homoprotocatechuate degradation, homoprotocatechuate => 2-oxohept-3-enedioate (module M00533, complete in this genome)
1) 3,4-Dihydroxyphenylacetate <=> 2-Hydroxy-5-carboxymethylmuconate semialdehyde. 3,4-Dihydroxyphenylacetate + Oxygen <=> 2-Hydroxy-5-carboxymethylmuconate semialdehyde (R03303, EC 1.13.11.15). Catalysed by 3,4-dihydroxyphenylacetate 2,3-dioxygenase: PA1R_gp2015.
2) 2-Hydroxy-5-carboxymethylmuconate semialdehyde <=> 5-Carboxymethyl-2-hydroxymuconate. 2-Hydroxy-5-carboxymethylmuconate semialdehyde + NAD+ + H2O <=> 5-Carboxymethyl-2-hydroxymuconate + NADH + H+ (R04418, EC 1.2.1.60). Catalysed by 5-carboxymethyl-2-hydroxymuconic-semialdehyde dehydrogenase: PA1R_gp2014.
3) 5-Carboxymethyl-2-hydroxymuconate <=> 5-Carboxy-2-oxohept-3-enedioate (R04379, EC 5.3.3.10). Catalysed by 5-carboxymethyl-2-hydroxymuconate isomerase: PA1R_gp2016.
4) 5-Carboxy-2-oxohept-3-enedioate <=> 2-Hydroxyhepta-2,4-dienedioate. 5-Carboxy-2-oxohept-3-enedioate <=> 2-Hydroxyhepta-2,4-dienedioate + CO2 (R04380, EC 4.1.1.68). Catalysed by 5-oxopent-3-ene-1,2,5-tricarboxylate decarboxylase / 2-hydroxyhepta-2,4-diene-1,7-dioate isomerase: PA1R_gp2012, PA1R_gp2013.
5) 2-Hydroxyhepta-2,4-dienedioate <=> 2-Oxohept-3-enedioate. 2-Oxohept-3-enedioate <=> 2-Hydroxyhepta-2,4-dienedioate (R04134, EC 5.3.3.-). Catalysed by 5-oxopent-3-ene-1,2,5-tricarboxylate decarboxylase / 2-hydroxyhepta-2,4-diene-1,7-dioate isomerase: PA1R_gp2012, PA1R_gp2013.

Pentose phosphate pathway, non-oxidative phase, fructose-6P => ribose-5P (module M00007, complete in this genome)
1) D-Fructose 6-phosphate + D-Glyceraldehyde 3-phosphate <=> D-Erythrose 4-phosphate + D-Xylulose 5-phosphate (R01067, EC 2.2.1.1). Catalysed by transketolase: PA1R_gp4059.
2) D-Erythrose 4-phosphate + D-Fructose 6-phosphate <=> Sedoheptulose 7-phosphate + D-Glyceraldehyde 3-phosphate. Sedoheptulose 7-phosphate + D-Glyceraldehyde 3-phosphate <=> D-Erythrose 4-phosphate + D-Fructose 6-phosphate (R08575, EC 2.2.1.2). Catalysed by transaldolase: PA1R_gp0618.
3) Sedoheptulose 7-phosphate + D-Glyceraldehyde 3-phosphate <=> D-Ribose 5-phosphate + D-Xylulose 5-phosphate (R01641, EC 2.2.1.1). Catalysed by transketolase: PA1R_gp4059.
4) D-Xylulose 5-phosphate <=> D-Ribulose 5-phosphate. D-Ribulose 5-phosphate <=> D-Xylulose 5-phosphate (R01529, EC 5.1.3.1). Catalysed by ribulose-phosphate 3-epimerase: PA1R_gp4118.
5) D-Ribulose 5-phosphate <=> D-Ribose 5-phosphate. Reaction R01056. No gene is listed for this step.

Entner-Doudoroff pathway, glucose-6P => glyceraldehyde-3P + pyruvate (module M00008, complete in this genome)
1) beta-D-Glucose 6-phosphate <=> D-Glucono-1,5-lactone 6-phosphate. beta-D-Glucose 6-phosphate + NADP+ <=> D-Glucono-1,5-lactone 6-phosphate + NADPH + H+ (R02736, EC 1.1.1.363, 1.1.1.49). Catalysed by glucose-6-phosphate 1-dehydrogenase: PA1R_gp1014, PA1R_gp3373.
2) D-Glucono-1,5-lactone 6-phosphate <=> 6-Phospho-D-gluconate. D-Glucono-1,5-lactone 6-phosphate + H2O <=> 6-Phospho-D-gluconate (R02035, EC 3.1.1.31). Catalysed by 6-phosphogluconolactonase: PA1R_gp1013; 6-phosphogluconolactonase: PA1R_gp2095.
3) 6-Phospho-D-gluconate <=> 2-Dehydro-3-deoxy-6-phospho-D-gluconate. 6-Phospho-D-gluconate <=> 2-Dehydro-3-deoxy-6-phospho-D-gluconate + H2O (R02036, EC 4.2.1.12). Catalysed by phosphogluconate dehydratase: PA1R_gp1025.
4) 2-Dehydro-3-deoxy-6-phospho-D-gluconate <=> D-Glyceraldehyde 3-phosphate + Pyruvate (R05605, EC 4.1.2.14). Catalysed by 2-dehydro-3-deoxyphosphogluconate aldolase / (4S)-4-hydroxy-2-oxoglutarate aldolase: PA1R_gp0970, PA1R_gp1012.

Assimilatory sulfate reduction, sulfate => H2S (module M00176, complete in this genome)
1) Sulfate <=> Adenylyl sulfate. ATP + Sulfate <=> Diphosphate + Adenylyl sulfate (R00529, EC 2.7.7.4). Catalysed by bifunctional enzyme CysN/CysC: PA1R_gp2342; sulfate adenylyltransferase subunit 2: PA1R_gp2343.
2) Adenylyl sulfate <=> 3'-Phosphoadenylyl sulfate. ATP + Adenylyl sulfate <=> ADP + 3'-Phosphoadenylyl sulfate (R00509, EC 2.7.1.25). Catalysed by bifunctional enzyme CysN/CysC: PA1R_gp2342.
3) 3'-Phosphoadenylyl sulfate <=> Sulfite. Thioredoxin + 3'-Phosphoadenylyl sulfate <=> Thioredoxin disulfide + Sulfite + Adenosine 3',5'-bisphosphate (R02021, EC 1.8.4.8). Catalysed by phosphoadenosine phosphosulfate reductase: PA1R_gp5333, PA1R_gp5373.
4) Sulfite <=> Hydrogen sulfide. Hydrogen sulfide + 3 NADP+ + 3 H2O <=> Sulfite + 3 NADPH + 3 H+ (R00858, EC 1.8.1.2). Catalysed by sulfite reductase (NADPH) flavoprotein alpha-component: PA1R_gp2414; sulfite reductase (NADPH) hemoprotein beta-component: PA1R_gp2021, PA1R_gp5463.

Catechol ortho-cleavage, catechol => 3-oxoadipate (module M00568, complete in this genome)
1) Catechol <=> cis,cis-Muconate. Catechol + Oxygen <=> cis,cis-Muconate (R00817, EC 1.13.11.1). Catalysed by catechol 1,2-dioxygenase: PA1R_gp0300.
2) cis,cis-Muconate <=> (S)-5-Oxo-2,5-dihydrofuran-2-acetate (R06989, EC 5.5.1.1). Catalysed by muconate cycloisomerase: PA1R_gp0302.
3) (S)-5-Oxo-2,5-dihydrofuran-2-acetate <=> 2-Oxo-2,3-dihydrofuran-5-acetate (R06990, EC 5.3.3.4). Catalysed by muconolactone D-isomerase: PA1R_gp0301.
4) 2-Oxo-2,3-dihydrofuran-5-acetate <=> 3-Oxoadipate. 2-Oxo-2,3-dihydrofuran-5-acetate + H2O <=> 3-Oxoadipate (R02991, EC 3.1.1.24). Catalysed by 3-oxoadipate enol-lactonase: PA1R_gp1057, PA1R_gp3745, PA1R_gp3990.

Assimilatory nitrate reduction, nitrate => ammonia (module M00531, complete in this genome)
1) Nitrate <=> Nitrite. Reaction R00798 (PA1R_gp1765, PA1R_gp1764, PA1R_gp5356, PA1R_gp5396, PA1R_gp1762, PA1R_gp4785, PA1R_gp4784), as in step 1 of module M00529.
2) Nitrite <=> Ammonia. Ammonia + 3 NAD+ + 2 H2O <=> Nitrite + 3 NADH + 3 H+ (R00787, EC 1.7.1.4). Catalysed by nitrite reductase [NAD(P)H] small subunit: PA1R_gp5357, PA1R_gp5397; nitrite reductase [NAD(P)H] large subunit: PA1R_gp5358, PA1R_gp5398. Alternatively: Ammonia + 3 NADP+ + 2 H2O <=> Nitrite + 3 NADPH + 3 H+ (R00789, EC 1.7.1.4). Catalysed by nitrite reductase [NAD(P)H] small subunit: PA1R_gp5357, PA1R_gp5397; nitrite reductase [NAD(P)H] large subunit: PA1R_gp5358, PA1R_gp5398.

Anthranilate degradation, anthranilate => catechol (module M00637, complete in this genome)
1) Anthranilate <=> Catechol. Anthranilate + Oxygen + NADH + H+ <=> Catechol + Ammonia + CO2 + NAD+ (R00823, EC 1.14.12.1). Catalysed by anthranilate 1,2-dioxygenase (deaminating, decarboxylating) large subunit: PA1R_gp0306; anthranilate 1,2-dioxygenase (deaminating, decarboxylating) small subunit: PA1R_gp0307; anthranilate 1,2-dioxygenase reductase component: PA1R_gp0308. Alternatively: Anthranilate + Oxygen + NADPH + H+ <=> Catechol + Ammonia + CO2 + NADP+ (R00825, EC 1.14.12.1). Catalysed by anthranilate 1,2-dioxygenase (deaminating, decarboxylating) large subunit: PA1R_gp0306; anthranilate 1,2-dioxygenase (deaminating, decarboxylating) small subunit: PA1R_gp0307; anthranilate 1,2-dioxygenase reductase component: PA1R_gp0308.

Phosphate acetyltransferase-acetate kinase pathway, acetyl-CoA => acetate (module M00579, complete in this genome)
1) Acetyl-CoA <=> Acetyl phosphate. Acetyl-CoA + Orthophosphate <=> CoA + Acetyl phosphate (R00230, EC 2.3.1.8). Catalysed by phosphate acetyltransferase: PA1R_gp4357.
2) Acetyl phosphate <=> Acetate. ATP + Acetate <=> ADP + Acetyl phosphate (R00315, EC 2.7.2.1). Catalysed by acetate kinase: PA1R_gp4358.

Reductive pentose phosphate cycle (Calvin cycle) (module M00165, partly present)
1) CO2 + D-Ribulose 1,5-bisphosphate <=> 3-Phospho-D-glycerate. Reaction R00024. No gene is listed for this step.
2) 3-Phospho-D-glycerate <=> 3-Phospho-D-glyceroyl phosphate. ATP + 3-Phospho-D-glycerate <=> ADP + 3-Phospho-D-glyceroyl phosphate (R01512, EC 2.7.2.3). Catalysed by phosphoglycerate kinase: PA1R_gp4063.
3) 3-Phospho-D-glyceroyl phosphate <=> D-Glyceraldehyde 3-phosphate. D-Glyceraldehyde 3-phosphate + Orthophosphate + NAD+ <=> 3-Phospho-D-glyceroyl phosphate + NADH + H+ (R01061, EC 1.2.1.12). Catalysed by glyceraldehyde 3-phosphate dehydrogenase (phosphorylating): PA1R_gp0834, PA1R_gp1026.
4) D-Glyceraldehyde 3-phosphate <=> Glycerone phosphate (R01015, EC 5.3.1.1). Catalysed by triosephosphate isomerase (TIM): PA1R_gp2664.
5) D-Glyceraldehyde 3-phosphate + Glycerone phosphate <=> D-Fructose 1,6-bisphosphate. D-Fructose 1,6-bisphosphate <=> Glycerone phosphate + D-Glyceraldehyde 3-phosphate (R01068, EC 4.1.2.13). Catalysed by fructose-bisphosphate aldolase, class II: PA1R_gp4065.
6) D-Fructose 1,6-bisphosphate <=> D-Fructose 6-phosphate. D-Fructose 1,6-bisphosphate + H2O <=> D-Fructose 6-phosphate + Orthophosphate (R00762, EC 3.1.3.11). Catalysed by fructose-1,6-bisphosphatase I: PA1R_gp3037.
7) D-Fructose 6-phosphate + D-Glyceraldehyde 3-phosphate <=> D-Erythrose 4-phosphate + D-Xylulose 5-phosphate. Reaction R01067 (PA1R_gp4059), as in step 1 of module M00007.
8) D-Erythrose 4-phosphate + Glycerone phosphate <=> Sedoheptulose 1,7-bisphosphate. Sedoheptulose 1,7-bisphosphate <=> Glycerone phosphate + D-Erythrose 4-phosphate (R01829, EC 4.1.2.13). Catalysed by fructose-bisphosphate aldolase, class II: PA1R_gp4065.
9) From the product of step 7: D-Erythrose 4-phosphate + D-Fructose 6-phosphate <=> Sedoheptulose 7-phosphate + D-Glyceraldehyde 3-phosphate. Reaction R08575 (PA1R_gp0618), as in step 2 of module M00007.
10) From the product of step 8: Sedoheptulose 1,7-bisphosphate <=> Sedoheptulose 7-phosphate. Reaction R01845. No gene is listed for this step.
11) Sedoheptulose 7-phosphate + D-Glyceraldehyde 3-phosphate <=> D-Ribose 5-phosphate + D-Xylulose 5-phosphate. Reaction R01641 (PA1R_gp4059), as in step 3 of module M00007.
12) D-Ribose 5-phosphate <=> D-Ribulose 5-phosphate. Reaction R01056. No gene is listed for this step.
13) From the product of step 11: D-Xylulose 5-phosphate <=> D-Ribulose 5-phosphate. Reaction R01529 (PA1R_gp4118), as in step 4 of module M00007.
14) D-Ribulose 5-phosphate <=> D-Ribulose 1,5-bisphosphate. Reaction R01523. No gene is listed for this step.

Pentose phosphate pathway (Pentose phosphate cycle) (module M00004, partly present)
1) beta-D-Glucose 6-phosphate <=> D-Glucono-1,5-lactone 6-phosphate. Reaction R02736 (PA1R_gp1014, PA1R_gp3373), as in step 1 of module M00008. Alternatively: beta-D-Glucose 6-phosphate + NAD+ <=> D-Glucono-1,5-lactone 6-phosphate + NADH + H+ (R10907, EC 1.1.1.363). Catalysed by glucose-6-phosphate 1-dehydrogenase: PA1R_gp1014, PA1R_gp3373.
2) D-Glucono-1,5-lactone 6-phosphate <=> 6-Phospho-D-gluconate. Reaction R02035 (PA1R_gp1013, PA1R_gp2095), as in step 2 of module M00008.
3) 6-Phospho-D-gluconate <=> D-Ribulose 5-phosphate. Reaction R01528 or R10221. No gene is listed for this step.
4) D-Ribulose 5-phosphate <=> D-Xylulose 5-phosphate. Reaction R01529 (PA1R_gp4118), as in step 4 of module M00007.
5) From the product of step 3: D-Ribulose 5-phosphate <=> D-Ribose 5-phosphate. Reaction R01056. No gene is listed for this step.
6) D-Ribose 5-phosphate + D-Xylulose 5-phosphate <=> Sedoheptulose 7-phosphate + D-Glyceraldehyde 3-phosphate. Reaction R01641 (PA1R_gp4059), as in step 3 of module M00007.
7) Sedoheptulose 7-phosphate + D-Glyceraldehyde 3-phosphate <=> D-Erythrose 4-phosphate + D-Fructose 6-phosphate. Reaction R08575 (PA1R_gp0618), as in step 2 of module M00007.
8) D-Erythrose 4-phosphate + D-Xylulose 5-phosphate <=> D-Fructose 6-phosphate + D-Glyceraldehyde 3-phosphate. Reaction R01067 (PA1R_gp4059), as in step 1 of module M00007.
9) D-Fructose 6-phosphate <=> alpha-D-Glucose 6-phosphate. alpha-D-Glucose 6-phosphate <=> D-Fructose 6-phosphate (R13199, EC 5.3.1.9). Catalysed by glucose-6-phosphate isomerase: PA1R_gp2648.
10) alpha-D-Glucose 6-phosphate <=> beta-D-Glucose 6-phosphate (R02739, EC 5.1.3.15, 5.3.1.9). Catalysed by glucose-6-phosphate 1-epimerase: PA1R_gp3355; glucose-6-phosphate isomerase: PA1R_gp2648.

Reductive citrate cycle (Arnon-Buchanan cycle) (module M00173, partly present)
1) Acetyl-CoA <=> Pyruvate. Reaction R01196 or R10866. No gene is listed for this step.
2) Pyruvate <=> Phosphoenolpyruvate. ATP + Pyruvate + H2O <=> AMP + Phosphoenolpyruvate + Orthophosphate (R00199, EC 2.7.9.2). Catalysed by pyruvate, water dikinase: PA1R_gp5347, PA1R_gp5387.
3) Phosphoenolpyruvate <=> Oxaloacetate. Orthophosphate + Oxaloacetate <=> H2O + Phosphoenolpyruvate + CO2 (R00345, EC 4.1.1.31). Catalysed by phosphoenolpyruvate carboxylase: PA1R_gp1544.
4) Oxaloacetate <=> (S)-Malate. Reaction R00342. No gene is listed for this step.
5) (S)-Malate <=> Fumarate. Reaction R01082 (PA1R_gp2232, PA1R_gp2370, PA1R_gp4376), as in step 7 of module M00982.
6) Fumarate <=> Succinate. Reaction R02164 (PA1R_gp5164, PA1R_gp5165, PA1R_gp5162, PA1R_gp5163), as in step 6 of module M00982.
7) Succinate <=> Succinyl-CoA. ATP + Succinate + CoA <=> ADP + Orthophosphate + Succinyl-CoA (R00405, EC 6.2.1.5). Catalysed by succinyl-CoA synthetase alpha subunit: PA1R_gp5170; succinyl-CoA synthetase beta subunit: PA1R_gp5169.
8) Succinyl-CoA <=> 2-Oxoglutarate. Reaction R01197. No gene is listed for this step.
9) 2-Oxoglutarate <=> Isocitrate. Isocitrate + NADP+ <=> 2-Oxoglutarate + CO2 + NADPH + H+ (R00267, EC 1.1.1.42). Catalysed by isocitrate dehydrogenase: PA1R_gp0424, PA1R_gp0425.
10) Isocitrate <=> cis-Aconitate. Isocitrate <=> cis-Aconitate + H2O (R01900, EC 4.2.1.3). Catalysed by aconitate hydratase 2 / 2-methylisocitrate dehydratase: PA1R_gp5404; aconitate hydratase A / 2-methylisocitrate dehydratase: PA1R_gp5143.
11) cis-Aconitate <=> Citrate. Citrate <=> cis-Aconitate + H2O (R01325, EC 4.2.1.3). Catalysed by aconitate hydratase 2 / 2-methylisocitrate dehydratase: PA1R_gp5404; aconitate hydratase A / 2-methylisocitrate dehydratase: PA1R_gp5143.
12) Citrate <=> (3S)-Citryl-CoA. Reaction R01322. No gene is listed for this step.
13) (3S)-Citryl-CoA <=> Oxaloacetate + Acetyl-CoA. Reaction R00354. No gene is listed for this step.

Lysine degradation, bacteria, L-lysine => glutarate => succinate/acetyl-CoA (module M00957, partly present)
1) L-Lysine <=> 5-Aminopentanamide. Reaction R00449. No gene is listed for this step.
2) 5-Aminopentanamide <=> 5-Aminopentanoate. Reaction R02273. No gene is listed for this step.
3) 5-Aminopentanoate <=> 5-Oxopentanoate. 5-Aminopentanoate + 2-Oxoglutarate <=> 5-Oxopentanoate + L-Glutamate (R02274, EC 2.6.1.48). Catalysed by 5-aminovalerate/4-aminobutyrate aminotransferase: PA1R_gp3775.
4) 5-Oxopentanoate <=> Glutarate. 5-Oxopentanoate + NAD+ + H2O <=> Glutarate + NADH + H+ (R02401, EC 1.2.1.20). Catalysed by succinate-semialdehyde dehydrogenase / glutarate-semialdehyde dehydrogenase: PA1R_gp3773.
5) Glutarate + 2-Oxoglutarate <=> (S)-2-Hydroxyglutarate + Succinate. Reaction R12216. No gene is listed for this step.
6) (S)-2-Hydroxyglutarate <=> 2-Oxoglutarate. Reaction R12217. No gene is listed for this step.
7) From the product of step 4: Glutarate <=> Glutaryl-CoA. Glutarate + Succinyl-CoA <=> Glutaryl-CoA + Succinate (R13035, EC 2.8.3.-). Catalysed by glutaryl-CoA transferase: PA1R_gp3956.
8) Glutaryl-CoA <=> Crotonoyl-CoA. Glutaryl-CoA + Electron-transferring flavoprotein <=> Crotonoyl-CoA + Reduced electron-transferring flavoprotein + CO2 (R02488, EC 1.3.8.6). Catalysed by glutaryl-CoA dehydrogenase: PA1R_gp3957.
9) Crotonoyl-CoA <=> (S)-3-Hydroxybutanoyl-CoA. (S)-3-Hydroxybutanoyl-CoA <=> Crotonoyl-CoA + H2O (R03026, EC 4.2.1.17). Catalysed by enoyl-CoA hydratase: PA1R_gp1410, PA1R_gp5210; 3-hydroxyacyl-CoA dehydrogenase / enoyl-CoA hydratase / 3-hydroxybutyryl-CoA epimerase: PA1R_gp5315; 3-hydroxyacyl-CoA dehydrogenase / enoyl-CoA hydratase / 3-hydroxybutyryl-CoA epimerase / enoyl-CoA isomerase: PA1R_gp0847.
10) (S)-3-Hydroxybutanoyl-CoA <=> Acetoacetyl-CoA. (S)-3-Hydroxybutanoyl-CoA + NAD+ <=> Acetoacetyl-CoA + NADH + H+ (R01975, EC 1.1.1.35). Catalysed by 3-hydroxyacyl-CoA dehydrogenase / enoyl-CoA hydratase / 3-hydroxybutyryl-CoA epimerase: PA1R_gp5315; 3-hydroxyacyl-CoA dehydrogenase / enoyl-CoA hydratase / 3-hydroxybutyryl-CoA epimerase / enoyl-CoA isomerase: PA1R_gp0847.
11) Acetoacetyl-CoA <=> Acetyl-CoA. 2 Acetyl-CoA <=> CoA + Acetoacetyl-CoA (R00238, EC 2.3.1.16, 2.3.1.9). Catalysed by acetyl-CoA C-acetyltransferase: PA1R_gp0348, PA1R_gp1816, PA1R_gp2702, PA1R_gp5314; acetyl-CoA acyltransferase: PA1R_gp0771, PA1R_gp0846, PA1R_gp1295.

Formaldehyde assimilation, serine pathway (module M00346, partly present)
1) Glycine <=> L-Serine. 5,10-Methylenetetrahydrofolate + Glycine + H2O <=> Tetrahydrofolate + L-Serine (R00945, EC 2.1.2.1). Catalysed by glycine hydroxymethyltransferase: PA1R_gp0246, PA1R_gp2508, PA1R_gp3347.
2) L-Serine <=> Hydroxypyruvate. Reaction R00588. No gene is listed for this step.
3) Hydroxypyruvate <=> D-Glycerate. D-Glycerate + NAD+ <=> Hydroxypyruvate + NADH + H+ (R01388, EC 1.1.1.29, 1.1.1.81). Catalysed by glycerate dehydrogenase: PA1R_gp2533; glyoxylate/hydroxypyruvate/2-ketogluconate reductase: PA1R_gp1787.
4) D-Glycerate <=> 2-Phospho-D-glycerate. D-Glycerate + ATP <=> 2-Phospho-D-glycerate + ADP (R08572, EC 2.7.1.165). Catalysed by glycerate 2-kinase: PA1R_gp4651; glycerate 2-kinase: PA1R_gp5081.
5) 2-Phospho-D-glycerate <=> Phosphoenolpyruvate. 2-Phospho-D-glycerate <=> Phosphoenolpyruvate + H2O (R00658, EC 4.2.1.11). Catalysed by enolase 1/2/3: PA1R_gp1452.
6) Phosphoenolpyruvate <=> Oxaloacetate. Reaction R00345 (PA1R_gp1544), as in step 3 of module M00173.
7) Oxaloacetate <=> (S)-Malate. Reaction R00342. No gene is listed for this step.
8) (S)-Malate <=> L-Malyl-CoA. Reaction R01256. No gene is listed for this step.
9) L-Malyl-CoA <=> Glyoxylate. Reaction R00473. No gene is listed for this step.
10) Glyoxylate <=> Glycine. Reaction R00588. No gene is listed for this step.

Ectoine biosynthesis, aspartate => ectoine (module M00033, partly present)
1) L-Aspartate <=> 4-Phospho-L-aspartate. ATP + L-Aspartate <=> ADP + 4-Phospho-L-aspartate (R00480, EC 2.7.2.4). Catalysed by aspartate kinase: PA1R_gp4427.
2) 4-Phospho-L-aspartate <=> L-Aspartate 4-semialdehyde. L-Aspartate 4-semialdehyde + Orthophosphate + NADP+ <=> 4-Phospho-L-aspartate + NADPH + H+ (R02291, EC 1.2.1.11). Catalysed by aspartate-semialdehyde dehydrogenase: PA1R_gp0956.
3) L-Aspartate 4-semialdehyde <=> L-2,4-Diaminobutanoate. L-Glutamate + L-Aspartate 4-semialdehyde <=> 2-Oxoglutarate + L-2,4-Diaminobutanoate (R06977, EC 2.6.1.76). Catalysed by diaminobutyrate-2-oxoglutarate transaminase: PA1R_gp0011, PA1R_gp0214.
